Lysine biosynthesis - Synechococcus sp. SynAce01
KEGG pathway syny00300
Organism: Synechococcus sp. SynAce01 (Prokaryotes > Bacteria > Cyanobacteriota > Synechococcus)
Genes are placed on KEGG's reference pathway by orthology. The organism may not use every step.
Class: Metabolism > Amino acid metabolism

## Lysine biosynthesis, DAP aminotransferase pathway, aspartate => lysine (module M00527, complete in this genome)
(1) L-Aspartate => 4-Phospho-L-aspartate. ATP + L-Aspartate <=> ADP + 4-Phospho-L-aspartate (R00480, EC 2.7.2.4). Catalysed by aspartate kinase: BM449_07285.
(2) 4-Phospho-L-aspartate => L-Aspartate 4-semialdehyde. L-Aspartate 4-semialdehyde + Orthophosphate + NADP+ <=> 4-Phospho-L-aspartate + NADPH + H+ (R02291, EC 1.2.1.11). Catalysed by aspartate-semialdehyde dehydrogenase: BM449_07330.
(3) L-Aspartate 4-semialdehyde => (2S,4S)-4-Hydroxy-2,3,4,5-tetrahydrodipicolinate. L-Aspartate 4-semialdehyde + Pyruvate <=> (2S,4S)-4-Hydroxy-2,3,4,5-tetrahydrodipicolinate + H2O (R10147, EC 4.3.3.7). Catalysed by 4-hydroxy-tetrahydrodipicolinate synthase: BM449_07325.
(4) (2S,4S)-4-Hydroxy-2,3,4,5-tetrahydrodipicolinate => 2,3,4,5-Tetrahydrodipicolinate. 2,3,4,5-Tetrahydrodipicolinate + NAD+ + H2O <=> (2S,4S)-4-Hydroxy-2,3,4,5-tetrahydrodipicolinate + NADH + H+ (R04198, EC 1.17.1.8). Catalysed by 4-hydroxy-tetrahydrodipicolinate reductase: BM449_02570. Alternatively: 2,3,4,5-Tetrahydrodipicolinate + NADP+ + H2O <=> (2S,4S)-4-Hydroxy-2,3,4,5-tetrahydrodipicolinate + NADPH + H+ (R04199, EC 1.17.1.8). Catalysed by 4-hydroxy-tetrahydrodipicolinate reductase: BM449_02570.
(5) 2,3,4,5-Tetrahydrodipicolinate <=> LL-2,6-Diaminoheptanedioate. LL-2,6-Diaminoheptanedioate + 2-Oxoglutarate <=> 2,3,4,5-Tetrahydrodipicolinate + L-Glutamate + H2O (R07613, EC 2.6.1.83). Catalysed by LL-diaminopimelate aminotransferase: BM449_08365.
(6) LL-2,6-Diaminoheptanedioate <=> meso-2,6-Diaminoheptanedioate (R02735, EC 5.1.1.7). Catalysed by diaminopimelate epimerase: BM449_12660.
(7) meso-2,6-Diaminoheptanedioate => L-Lysine. meso-2,6-Diaminoheptanedioate <=> L-Lysine + CO2 (R00451, EC 4.1.1.20). Catalysed by diaminopimelate decarboxylase: BM449_02245.

## Further reactions
* N-Succinyl-2-L-amino-6-oxoheptanedioate <=> N-Succinyl-LL-2,6-diaminoheptanedioate. N-Succinyl-LL-2,6-diaminoheptanedioate + 2-Oxoglutarate <=> N-Succinyl-2-L-amino-6-oxoheptanedioate + L-Glutamate (R04475, EC 2.6.1.17). Catalysed by acetylornithine/N-succinyldiaminopimelate aminotransferase: BM449_02780.
* meso-2,6-Diaminoheptanedioate => UDP-N-acetylmuramoyl-L-alanyl-gamma-D-glutamyl-meso-2,6-diaminopimelate. ATP + UDP-N-acetylmuramoyl-L-alanyl-D-glutamate + meso-2,6-Diaminoheptanedioate <=> ADP + Orthophosphate + UDP-N-acetylmuramoyl-L-alanyl-gamma-D-glutamyl-meso-2,6-diaminopimelate (R02788, EC 6.3.2.13). Catalysed by UDP-N-acetylmuramoyl-L-alanyl-D-glutamate--2,6-diaminopimelate ligase: BM449_02840.
* UDP-N-acetylmuramoyl-L-alanyl-gamma-D-glutamyl-meso-2,6-diaminopimelate => UDP-N-acetylmuramoyl-L-alanyl-D-glutamyl-6-carboxy-L-lysyl-D-alanyl-D-alanine. ATP + UDP-N-acetylmuramoyl-L-alanyl-gamma-D-glutamyl-meso-2,6-diaminopimelate + D-Alanyl-D-alanine <=> ADP + Orthophosphate + UDP-N-acetylmuramoyl-L-alanyl-D-glutamyl-6-carboxy-L-lysyl-D-alanyl-D-alanine (R04617, EC 6.3.2.10). Catalysed by UDP-N-acetylmuramoyl-tripeptide--D-alanyl-D-alanine ligase: BM449_12940.
* L-Homoserine <=> L-Aspartate 4-semialdehyde. L-Homoserine + NAD+ <=> L-Aspartate 4-semialdehyde + NADH + H+ (R01773, EC 1.1.1.3). Catalysed by homoserine dehydrogenase: BM449_03240.
* L-Homoserine <=> L-Aspartate 4-semialdehyde. L-Homoserine + NADP+ <=> L-Aspartate 4-semialdehyde + NADPH + H+ (R01775, EC 1.1.1.3). Catalysed by homoserine dehydrogenase: BM449_03240.

## Modules complete in this genome
* Lysine biosynthesis, DAP aminotransferase pathway, aspartate => lysine (M00527)
